AGORA2 Dialister microaerophilus UPII 345 E: Purine catabolism
Organism: Dialister microaerophilus UPII 345 E
3 reactions and 4 genes.

1. 5aizc decarboxylase, EC 4.1.1.21
   5-amino-1-(5-phospho-D-ribosyl)imidazole-4-carboxylate + H+ => 5-amino-1-(5-phospho-D-ribosyl)imidazole + CO2  (cytosol)
   Genes: (HMPREF9220_RS05125 and unknown gene) or HMPREF9220_RS05125

2. Guanine Deaminase, EC 3.5.4.3
   Guanine + H2O + H+ => Ammonium + Xanthine  (cytosol)
   Genes: HMPREF9220_RS04210

3. xanthine phosphoribosyltransferase, EC 2.4.2.22, 2.4.2.8
   5-Phospho-alpha-D-ribose 1-diphosphate + Xanthine => Diphosphate + Xanthosine 5-phosphate  (cytosol)
   Genes: HMPREF9220_RS01655 or HMPREF9220_RS04450